One subsystem of Path2Models BMID000000140529, a genome-scale metabolic model of Nitrosomonas sp. AL212: 25 reactions and 38 genes.
The model assigns no subsystems; reactions are grouped by the KEGG pathway of their KEGG reaction, so a group may be only a fragment of its pathway. Arrows are two-way because the pipeline did not curate directions.

1. 5-phosphoribosylamine:diphosphate phospho-alpha-D-ribosyltransferase (glutamate-amidating), EC 2.4.2.14
   H2O + L-glutamine zwitterion + 5-phosphoribosyl diphosphate ⇌ diphosphate(3-) + 5-phosphonato-D-ribosylaminium(1-) + L-glutamate  (intracellular)
   Genes: NAL212_0984 or MetaCyc_GHZ8_832_MONOMER

2. hydrogen-carbonate:L-glutamine amido-ligase (ADP-forming, carbamate-phosphorylating), EC 6.3.5.5
   H2O + 2 ATP + L-glutamine zwitterion + bicarbonate ⇌ 2 H(+) + carbamoyl phosphate(2-) + 2 ADP + L-glutamate + phosphate  (intracellular)
   Genes: NAL212_2073 or NAL212_2074 or MetaCyc_GHZ8_1935_MONOMER

3. carbamoyl-phosphate:L-aspartate carbamoyltransferase, EC 2.1.3.2
   H(+) + N-carbamoyl-L-aspartate(2-) + phosphate ⇌ carbamoyl phosphate(2-) + L-aspartate(1-)  (intracellular)
   Genes: NAL212_0758 or MetaCyc_GHZ8_597_MONOMER

4. IMP:L-aspartate ligase (GDP-forming), EC 6.3.4.4
   H(+) + IMP(2-) + L-aspartate(1-) + GTP ⇌ 2 H(+) + GDP(2-) + N(6)-(1,2-dicarboxylatoethyl)-AMP(4-) + phosphate  (intracellular)
   Genes: NAL212_2168 or MetaCyc_GHZ8_2037_MONOMER

5. N6-(1,2-dicarboxyethyl)AMP AMP-lyase (fumarate-forming), EC 4.3.2.2
   AMP + fumarate(2-) ⇌ N(6)-(1,2-dicarboxylatoethyl)-AMP(4-)  (intracellular)
   Genes: NAL212_1279 or MetaCyc_GHZ8_1131_MONOMER

6. L-Aspartic acid:oxygen oxidoreductase (deaminating), EC 1.4.3.15, 1.4.3.16, 1.4.3.2
   H2O + dioxygen + L-aspartate(1-) ⇌ NH4(+) + hydrogen peroxide + oxaloacetate  (intracellular)
   Genes: NAL212_1014

7. L-Alanine:NAD+ oxidoreductase (deaminating), EC 1.4.1.1
   H2O + L-alanine zwitterion + NAD(+) ⇌ H(+) + NADH(2-) + NH4(+) + pyruvate  (intracellular)
   Genes: NAL212_1522 or NAL212_0299 or NAL212_1611 or MetaCyc_GHZ8_1380_MONOMER

8. Succinate-semialdehyde:NAD+ oxidoreductase, EC 1.2.1.16, 1.2.1.24
   2 H(+) + NADH(2-) + succinate(2-) ⇌ 4-oxobutanoate + H2O + NAD(+)  (intracellular)
   Genes: NAL212_2796 or NAL212_2953

9. L-glutamate:NAD+ oxidoreductase (deaminating), EC 1.4.1.2, 1.4.1.3, 1.4.1.4
   H2O + NAD(+) + L-glutamate ⇌ H(+) + NADH(2-) + NH4(+) + 2-oxoglutarate  (intracellular)
   Genes: NAL212_0189 or NAL212_1544

10. L-Aspartate:2-oxoglutarate aminotransferase, EC 2.6.1.1
   oxaloacetate + L-glutamate ⇌ 2-oxoglutarate + L-aspartate(1-)  (intracellular)
   Genes: NAL212_1544 or NAL212_1611 or MetaCyc_GHZ8_1402_MONOMER or MetaCyc_GHZ8_1469_MONOMER

11. L-Alanine:2-oxoglutarate aminotransferase, EC 2.6.1.2
   pyruvate + L-glutamate ⇌ 2-oxoglutarate + L-alanine zwitterion  (intracellular)
   Genes: NAL212_1611 or NAL212_0299 or NAL212_1522 or NAL212_1544

12. L-Glutamate:NADP+ oxidoreductase (deaminating), EC 1.4.1.13, 1.4.1.2, 1.4.1.3, 1.4.1.4
   H2O + NADP(+) + L-glutamate ⇌ H(+) + NH4(+) + 2-oxoglutarate + NADPH  (intracellular)
   Genes: NAL212_0189 or NAL212_1544 or MetaCyc_GHZ8_25_MONOMER or MetaCyc_GHZ8_1956_MONOMER

13. L-glutamate:NAD+ oxidoreductase (transaminating), EC 1.4.1.14
   H(+) + NADH(2-) + 2-oxoglutarate + L-glutamine zwitterion ⇌ NAD(+) + 2 L-glutamate  (intracellular)
   Genes: NAL212_0189 or NAL212_1544

14. L-Glutamate:ammonia ligase (ADP-forming), EC 6.3.1.2
   H(+) + L-glutamine zwitterion + ADP + phosphate ⇌ NH4(+) + ATP + L-glutamate  (intracellular)
   Genes: NAL212_1981 or MetaCyc_GHZ8_1843_MONOMER

15. L-glutamine:D-fructose-6-phosphate isomerase (deaminating), EC 2.6.1.16
   L-glutamine zwitterion + beta-D-fructofuranose 6-phosphate(2-) ⇌ 2-ammonio-2-deoxy-D-glucopyranose 6-phosphate(1-) + L-glutamate  (intracellular)
   Genes: NAL212_0514 or MetaCyc_GHZ8_352_MONOMER

16. L-Glutamine amidohydrolase, EC 1.4.1.13, 1.4.7.1, 3.5.1.2, 3.5.1.38, 4.3.3.6, 6.3.5.4, 6.3.5.5
   H2O + L-glutamine zwitterion ⇌ NH4(+) + L-glutamate  (intracellular)
   Genes: NAL212_1981 or MetaCyc_GHZ8_1935_MONOMER or MetaCyc_GHZ8_1956_MONOMER

17. L-Glutamate:NADP+ oxidoreductase (transaminating), EC 1.4.1.13
   H(+) + 2-oxoglutarate + L-glutamine zwitterion + NADPH ⇌ NADP(+) + 2 L-glutamate  (intracellular)
   Genes: NAL212_0189 or NAL212_1544 or MetaCyc_GHZ8_1956_MONOMER

18. 4-aminobutanoate:2-oxoglutarate aminotransferase, EC 2.6.1.19
   4-oxobutanoate + L-glutamate ⇌ 4-aminobutanoate + 2-oxoglutarate  (intracellular)
   Genes: MetaCyc_GHZ8_551_MONOMER

19. Succinate-semialdehyde:NADP+ oxidoreductase, EC 1.2.1.16, 1.2.1.79
   2 H(+) + succinate(2-) + NADPH ⇌ 4-oxobutanoate + H2O + NADP(+)  (intracellular)
   Genes: NAL212_2796 or NAL212_2953 or MetaCyc_GHZ8_2673_MONOMER or MetaCyc_GHZ8_2830_MONOMER

20. Carbon-dioxide:ammonia ligase (ADP-forming,carbamate-phosphorylating), EC 6.3.4.16
   3 H(+) + carbamoyl phosphate(2-) + 2 ADP + phosphate ⇌ CO(2) + NH4(+) + H2O + 2 ATP  (intracellular)
   Genes: MetaCyc_GHZ8_1936_MONOMER

21. L-Alanine:glyoxylate aminotransferase, EC 2.6.1.44
   pyruvate + glycine ⇌ L-alanine zwitterion + glyoxylate  (intracellular)
   Genes: NAL212_0299 or NAL212_1522 or NAL212_1611

22. L-alanine:oxaloacetate aminotransferase, EC 2.6.1.12
   pyruvate + L-aspartate(1-) ⇌ L-alanine zwitterion + oxaloacetate  (intracellular)
   Genes: NAL212_0299 or NAL212_1522 or NAL212_1611

23. L-Citrulline:L-aspartate ligase (AMP-forming), EC 6.3.4.5
   H(+) + diphosphate(3-) + AMP + (N(omega)-L-arginino)succinate(1-) ⇌ L-citrulline zwitterion + ATP + L-aspartate(1-)  (intracellular)
   Genes: NAL212_1128 or MetaCyc_GHZ8_980_MONOMER

24. N-Acetyl-L-aspartate amidohydrolase, EC 3.5.1.15
   H2O + N-acetyl-L-aspartate(2-) ⇌ acetate + L-aspartate(1-)  (intracellular)
   Genes: MetaCyc_GHZ8_549_MONOMER or MetaCyc_GHZ8_1430_MONOMER

25. 2-(Nomega-L-arginino)succinate arginine-lyase (fumarate-forming), EC 4.3.2.1
   L-argininium(1+) + fumarate(2-) ⇌ (N(omega)-L-arginino)succinate(1-)  (intracellular)
   Genes: NAL212_1857 or MetaCyc_GHZ8_1717_MONOMER

Subsystem: Alanine, aspartate and glutamate metabolism